One subsystem of 853.0 (lanl/friendlyNets), a genome-scale metabolic model of Faecalibacterium prausnitzii: 57 reactions and 38 genes.
The model file names no subsystems; reactions are grouped by the subsystem or pathway that their identifiers have in BiGG, VMH, KEGG or MetaCyc, so a group may be only a fragment of its pathway.

reaction | equation | compartment | EC | gene rule | PMID
XTP pyrophosphohydrolase | XTP + H2O → XMP + PPi + 2 H+ | cytosol | 3.6.1.-, 3.6.1.19, 3.6.1.66 | UYJ01368.1 | -
Xanthosine-5'-phosphate:L-glutamine amido-ligase (AMP-forming) | H2O + ATP + L-Glutamine + XMP → PPi + AMP + L-Glutamate + 3 H+ + GMP | cytosol | 6.3.5.2 | UYJ02272.1 or UYJ02272.1 | -
Guanosine 5'-monophosphate phosphohydrolase | GMP + H2O → Guanosine + Phosphate | cytosol | 3.1.3.5 | UYJ01597.1 or UYJ00446.1 | -
guanosine:phosphate alpha-D-ribosyltransferase | Phosphate + Guanosine ⇌ Guanine + Ribose 1-phosphate | cytosol | 2.4.2.1, 2.4.2.15 | UYJ01150.1 | -
GMP:diphosphate 5-phospho-alpha-D-ribosyltransferase | PRPP + Guanine → PPi + H+ + GMP | cytosol | 2.4.2.22, 2.4.2.7, 2.4.2.8 | UYJ02160.1 | -
ATP:GMP phosphotransferase | ATP + H+ + GMP ⇌ ADP + GDP | cytosol | 2.7.4.8 | UYJ01691.1 | -
Deoxyguanosine:orthophosphate ribosyltransferase | Phosphate + Deoxyguanosine ⇌ Guanine + deoxyribose-1-phosphate | cytosol | 2.4.2.1, 2.4.2.4 | UYJ01150.1 | -
Deoxyadenosine:orthophosphate ribosyltransferase | Deoxyadenosine + Phosphate ⇌ Adenine + deoxyribose-1-phosphate | cytosol | 2.4.2.1 | UYJ01150.1 | -
Adenine aminohydrolase | H2O + H+ + Adenine → NH3 + HYXN | cytosol | 3.5.4.2 | UYJ01544.1 | -
IMP:diphosphate phospho-D-ribosyltransferase | PRPP + HYXN → PPi + H+ + IMP | cytosol | 2.4.2.8 | UYJ02160.1 | -
IMP:L-aspartate ligase (GDP-forming) | GTP + L-Aspartate + IMP → Phosphate + GDP + 2 H+ + Adenylosuccinate | cytosol | 6.3.4.4 | UYJ00207.1 or UYJ00489.1 | -
N6-(1,2-dicarboxyethyl)AMP AMP-lyase (fumarate-forming) | Adenylosuccinate ⇌ AMP + Fumarate | cytosol | 4.3.2.2 | UYJ01303.1 or UYJ01303.1 | -
1-(5'-Phosphoribosyl)-5-amino-4-(N-succinocarboxamide)-imidazole AMP-lyase | SAICAR ⇌ H+ + Fumarate + AICAR | cytosol | 4.3.2.2 | UYJ01303.1 | -
1-(5'-Phosphoribosyl)-5-amino-4-imidazolecarboxamide:pyrophosphate phosphoribosyltransferase | AICAR + PPi + H+ ⇌ 5-Amino-4-imidazolecarboxyamide + PRPP | cytosol | 2.4.2.7 | UYJ02279.1 | -
AMP:diphosphate phospho-D-ribosyltransferase | PRPP + Adenine → PPi + AMP + H+ | cytosol | 2.4.2.7, 2.4.2.8 | UYJ02279.1 | -
5-phosphoribosylamine:diphosphate phospho-alpha-D-ribosyltransferase (glutamate-amidating) | H2O + L-Glutamine + PRPP → 5-Phosphoribosylamine + PPi + L-Glutamate + H+ | cytosol | 2.4.2.14 | UYJ01296.1 | -
5-Phospho-D-ribosylamine:glycine ligase (ADP-forming) | ATP + Glycine + 5-Phosphoribosylamine → ADP + Phosphate + H+ + GAR | cytosol | 6.3.4.13 | UYJ01301.1 | -
10-Formyltetrahydrofolate:5'-phosphoribosylglycinamide formyltransferase | 10-Formyltetrahydrofolate + GAR ⇌ H+ + Tetrahydrofolate + N-Formyl-GAR | cytosol | 2.1.2.2 | UYJ01298.1 | -
10-Formyltetrahydrofolate:5'-phosphoribosyl-5-amino-4-imidazolecarboxamide formyltransferase | 10-Formyltetrahydrofolate + AICAR ⇌ Tetrahydrofolate + FAICAR | cytosol | 2.1.2.3 | UYJ01300.1 | -
IMP 1,2-hydrolase (decyclizing) | H2O + IMP ⇌ FAICAR | cytosol | 2.1.2.3, 3.5.4.10 | UYJ01299.1 | -
5'-Phosphoribosylformylglycinamide:L-glutamine amido-ligase (ADP-forming) | H2O + ATP + L-Glutamine + N-Formyl-GAR → ADP + Phosphate + L-Glutamate + H+ + 5'-Phosphoribosylformylglycinamidine | cytosol | 6.3.5.3 | UYJ01302.1 and UYJ01302.1 | -
2-(Formamido)-N1-(5-phosphoribosyl)acetamidine cyclo-ligase (ADP-forming) | 5'-Phosphoribosylformylglycinamidine + ATP → AIR + ADP + Phosphate + H+ | cytosol | 6.3.3.1 | UYJ01297.1 | -
XMP:pyrophosphate phosphoribosyltransferase | PRPP + XAN → PPi + H+ + XMP | cytosol | 2.4.2.22, 2.4.2.8 | UYJ01328.1 | -
Xanthosine 5'-phosphate phosphohydrolase | H2O + XMP → Xanthosine + Phosphate | cytosol | 3.1.3.5 | UYJ01597.1 or UYJ00446.1 | -
Xanthosine:orthophosphate ribosyltransferase | Phosphate + Xanthosine ⇌ XAN + Ribose 1-phosphate | cytosol | 2.4.2.-, 2.4.2.1 | UYJ01150.1 | -
inosine:phosphate alpha-D-ribosyltransferase | Phosphate + Inosine ⇌ Ribose 1-phosphate + HYXN | cytosol | 2.4.2.1, 2.4.2.15 | UYJ01150.1 | -
Deoxyinosine:orthophosphate ribosyltransferase | Deoxyinosine + Phosphate ⇌ HYXN + deoxyribose-1-phosphate | cytosol | 2.4.2.1, 2.4.2.4 | UYJ01150.1 | -
Adenosine:phosphate alpha-D-ribosyltransferase | Phosphate + Adenosine ⇌ Adenine + Ribose 1-phosphate | cytosol | 2.4.2.1 | UYJ01150.1 | -
IMP:NAD+ oxidoreductase | H2O + NAD + IMP ⇌ NADH + H+ + XMP | cytosol | 1.1.1.205 | UYJ01885.1 | -
Inosine 5'-monophosphate phosphohydrolase | H2O + IMP → Phosphate + Inosine | cytosol | 3.1.3.5, 3.1.3.99 | UYJ01597.1 or UYJ00446.1 | -
guanosine-3',5'-bis(diphosphate) 3'-diphosphohydrolase | Guanosine 3',5'-bis(diphosphate) + H2O → GDP + PPi | cytosol | 3.1.7.2 | UYJ01167.1 | -
Inosine 5'-triphosphate pyrophosphohydrolase | ITP + H2O → PPi + 2 H+ + IMP | cytosol | 3.6.1.-, 3.6.1.19, 3.6.1.8 | UYJ01368.1 | -
ATP:AMP phosphotransferase | ATP + AMP + H+ ⇌ 2 ADP | cytosol | 2.7.4.3 | UYJ00771.1 | -
2'-Deoxyguanosine 5'-triphosphate:oxydized-thioredoxin 2'-oxidoreductase | GTP + trdrd → H2O + dGTP + trdox | cytosol | 1.17.4.2 | UYJ02706.1 | -
dGTP:pyruvate 2-O-phosphotransferase | dGTP + Pyruvate ⇌ dGDP + Phosphoenolpyruvate + H+ | cytosol | 2.7.1.40 | UYJ01143.1 | -
dATP:pyruvate 2-O-phosphotransferase | Pyruvate + dATP ⇌ Phosphoenolpyruvate + H+ + dADP | cytosol | 2.7.1.40 | UYJ01143.1 | -
ATP:dAMP phosphotransferase | dAMP + ATP + H+ ⇌ ADP + dADP | cytosol | 2.7.4.11, 2.7.4.3 | UYJ00771.1 | -
ATP:(d)GMP phosphotransferase | ATP + H+ + dGMP ⇌ ADP + dGDP | cytosol | 2.7.4.12, 2.7.4.8 | UYJ01691.1 | -
2'-Deoxyguanosine 5'-triphosphate diphosphohydrolase | H2O + dGTP → PPi + 2 H+ + dGMP | cytosol | 3.6.1.-, 3.6.1.19 | UYJ01173.1 | -
2'-Deoxyguanosine 5'-monophosphate phosphohydrolase | dGMP + H2O → Deoxyguanosine + Phosphate | cytosol | 3.1.3.5 | UYJ01597.1 or UYJ00446.1 | -
Adenosine 5'-monophosphate phosphohydrolase | H2O + AMP → Adenosine + Phosphate | cytosol | 3.1.3.5 | UYJ01597.1 or UYJ00446.1 | -
5-carboxyamino-1-(5-phospho-D-ribosyl)imidazole carboxymutase | 5-phosphoribosyl-5-carboxyaminoimidazole ⇌ 5'-Phosphoribosyl-4-carboxy-5-aminoimidazole | cytosol | 5.4.99.18 | UYJ01295.1 | -
1-(5-Phosphoribosyl)-5-amino-4-carboxyimidazole:L-aspartate ligase (ADP-forming) | 5'-Phosphoribosyl-4-carboxy-5-aminoimidazole + ATP + L-Aspartate → SAICAR + ADP + Phosphate + H+ | cytosol | 6.3.2.6 | UYJ02573.1 | -
ADPribose ribophosphohydrolase | ADPribose + H2O → AMP + 2 H+ + ribose-5-phosphate | cytosol | 3.6.1.-, 3.6.1.13, 3.6.1.21 | UYJ00429.1 | -
2'-Deoxyadenosine 5'-diphosphate:oxidized-thioredoxin 2'-oxidoreductase | ADP + trdrd → H2O + dADP + trdox | cytosol | 1.17.4.1 | UYJ01089.1 or UYJ01088.1 | -
GTP:pyruvate 2-O-phosphotransferase | Pyruvate + GTP → GDP + Phosphoenolpyruvate + H+ | cytosol | 2.7.1.40 | UYJ01143.1 | -
ATP:GTP 3'-diphosphotransferase | ATP + GTP → Guanosine 5'-triphosphate,3'-diphosphate + AMP + 2 H+ | cytosol | 2.7.6.5 | UYJ01084.1 or UYJ01167.1 | -
ATP diphosphate-lyase (cyclizing; 3',5'-cyclic-AMP-forming) | ATP → cAMP + PPi + H+ | cytosol | 4.6.1.1 | UYJ01324.1 or UYJ01633.1 | -
GTP phosphohydrolase (vesicle-releasing) | H2O + GTP → Phosphate + GDP + H+ | cytosol | 3.6.1.15, 3.6.1.5, 3.6.5.1 | UYJ01700.1 | -
2'-Deoxyadenosine 5'-monophosphate phosphohydrolase | H2O + dAMP → Phosphate + Deoxyadenosine | cytosol | 3.1.3.5 | UYJ01597.1 or UYJ00446.1 | -
GTP diphosphohydrolase (diphosphate-forming) | H2O + GTP → PPi + 2 H+ + GMP | cytosol | 3.6.1.19, 3.6.1.8 | UYJ01173.1 | -
2'-Deoxyguanosine 5'-diphosphate:oxidized-thioredoxin 2'-oxidoreductase | GDP + trdrd → H2O + dGDP + trdox | cytosol | 1.17.4.1 | UYJ01089.1 or UYJ01088.1 or UYJ00312.1 or UYJ01091.1 or UYJ01082.1 | -
ATP diphosphohydrolase (diphosphate-forming) | H2O + ATP → PPi + AMP + 2 H+ | cytosol | 3.6.1.8 | UYJ01173.1 | -
2'-Deoxyinosine-5'-triphosphate pyrophosphohydrolase | dITP + H2O → dIMP + PPi + 2 H+ | cytosol | 3.6.1.-, 3.6.1.19 | UYJ01368.1 | -
2'-Deoxyadenosine 5'-triphosphate:oxydized-thioredoxin 2'-oxidoreductase | ATP + trdrd → H2O + dATP + trdox | cytosol | 1.17.4.2 | UYJ02706.1 | -
rxn04457 | 5-Hydroxy-2-oxo-4-ureido-2,5-dihydro-1H-imidazole-5-carboxylate → (R)-Allantoin + CO2 | cytosol | - | - | -
ATP:GDP phosphotransferase | ATP + GDP → ADP + GTP | cytosol | 2.7.4.6 | - | -

Genes: UYJ02160.1, UYJ01150.1, UYJ01303.1, UYJ02279.1, UYJ01368.1, UYJ01167.1, UYJ00771.1, UYJ01544.1, UYJ01597.1, UYJ00446.1, UYJ01143.1, UYJ02272.1, UYJ02706.1, UYJ01296.1, UYJ00207.1, UYJ00489.1, UYJ01691.1, UYJ02573.1, UYJ01328.1, UYJ01299.1, UYJ01295.1, UYJ00429.1, UYJ01301.1, UYJ01089.1, UYJ01088.1, UYJ01084.1, UYJ01324.1, UYJ01633.1, UYJ01297.1, UYJ01300.1, UYJ01885.1, UYJ01700.1, UYJ01173.1, UYJ01302.1, UYJ00312.1, UYJ01091.1, UYJ01082.1, UYJ01298.1

Subsystem: Purine metabolism